A KEGG organism pathway
Organism: Tenacibaculum todarodis (Prokaryotes > Bacteria > Bacteroidota > Tenacibaculum)
Derived from the reference map by orthology, which does not show that the pathway is active here.
Only part of this genome's gene assignments is listed here. (part 1 of 6)

Reaction sequence 1
Step 1: Acetyl-[acyl-carrier protein] + Malonyl-[acyl-carrier protein] <=> Acetoacetyl-[acp]. Acetyl-[acyl-carrier protein] + Malonyl-[acyl-carrier protein] <=> Acetoacetyl-[acp] + CO2 + Acyl-carrier protein (R04355, EC 2.3.1.179). Catalysed by 3-oxoacyl-[acyl-carrier-protein] synthase II: LPB136_12160.
Step 2: Acetoacetyl-[acp] <=> (3R)-3-Hydroxybutanoyl-[acyl-carrier protein]. (3R)-3-Hydroxybutanoyl-[acyl-carrier protein] + NADP+ <=> Acetoacetyl-[acp] + NADPH + H+ (R04533, EC 1.1.1.100). Catalysed by 3-oxoacyl-[acyl-carrier protein] reductase: LPB136_00580, LPB136_03145, LPB136_03335, LPB136_09080.
Step 3: (3R)-3-Hydroxybutanoyl-[acyl-carrier protein] <=> But-2-enoyl-[acyl-carrier protein]. (3R)-3-Hydroxybutanoyl-[acyl-carrier protein] <=> But-2-enoyl-[acyl-carrier protein] + H2O (R04428, EC 4.2.1.59). Catalysed by UDP-3-O-[3-hydroxymyristoyl] N-acetylglucosamine deacetylase / 3-hydroxyacyl-[acyl-carrier-protein] dehydratase: LPB136_03305.
Step 4: But-2-enoyl-[acyl-carrier protein] <=> Butyryl-[acp]. Butyryl-[acp] + NAD+ <=> But-2-enoyl-[acyl-carrier protein] + NADH + H+ (R04429, EC 1.3.1.9). Catalysed by enoyl-[acyl-carrier protein] reductase / trans-2-enoyl-CoA reductase (NAD+): LPB136_05580; enoyl-[acyl-carrier protein] reductase II: LPB136_02235.
Step 5: Butyryl-[acp] + Malonyl-[acyl-carrier protein] <=> 3-Oxohexanoyl-[acp]. Butyryl-[acp] + Malonyl-[acyl-carrier protein] <=> 3-Oxohexanoyl-[acp] + CO2 + Acyl-carrier protein (R04952, EC 2.3.1.179). Catalysed by 3-oxoacyl-[acyl-carrier-protein] synthase II: LPB136_12160.
Step 6: 3-Oxohexanoyl-[acp] <=> (3R)-3-Hydroxyhexanoyl-[acyl-carrier protein]. (3R)-3-Hydroxyhexanoyl-[acyl-carrier protein] + NADP+ <=> 3-Oxohexanoyl-[acp] + NADPH + H+ (R04953, EC 1.1.1.100). Catalysed by 3-oxoacyl-[acyl-carrier protein] reductase: LPB136_00580, LPB136_03145, LPB136_03335, LPB136_09080.
Step 7: (3R)-3-Hydroxyhexanoyl-[acyl-carrier protein] <=> trans-Hex-2-enoyl-[acp]. (3R)-3-Hydroxyhexanoyl-[acyl-carrier protein] <=> trans-Hex-2-enoyl-[acp] + H2O (R04954, EC 4.2.1.59). Catalysed by UDP-3-O-[3-hydroxymyristoyl] N-acetylglucosamine deacetylase / 3-hydroxyacyl-[acyl-carrier-protein] dehydratase: LPB136_03305.
Step 8: trans-Hex-2-enoyl-[acp] <=> Hexanoyl-[acp]. Hexanoyl-[acp] + NAD+ <=> trans-Hex-2-enoyl-[acp] + NADH + H+ (R04955, EC 1.3.1.9). Catalysed by enoyl-[acyl-carrier protein] reductase / trans-2-enoyl-CoA reductase (NAD+): LPB136_05580; enoyl-[acyl-carrier protein] reductase II: LPB136_02235.
Step 9: Hexanoyl-[acp] + Malonyl-[acyl-carrier protein] <=> 3-Oxooctanoyl-[acp]. Hexanoyl-[acp] + Malonyl-[acyl-carrier protein] <=> 3-Oxooctanoyl-[acp] + CO2 + Acyl-carrier protein (R04957, EC 2.3.1.179). Catalysed by 3-oxoacyl-[acyl-carrier-protein] synthase II: LPB136_12160.
Step 10: 3-Oxooctanoyl-[acp] <=> (3R)-3-Hydroxyoctanoyl-[acyl-carrier protein]. (3R)-3-Hydroxyoctanoyl-[acyl-carrier protein] + NADP+ <=> 3-Oxooctanoyl-[acp] + NADPH + H+ (R04536, EC 1.1.1.100). Catalysed by 3-oxoacyl-[acyl-carrier protein] reductase: LPB136_00580, LPB136_03145, LPB136_03335, LPB136_09080.
Step 11: (3R)-3-Hydroxyoctanoyl-[acyl-carrier protein] <=> trans-Oct-2-enoyl-[acp]. (3R)-3-Hydroxyoctanoyl-[acyl-carrier protein] <=> trans-Oct-2-enoyl-[acp] + H2O (R04537, EC 4.2.1.59). Catalysed by UDP-3-O-[3-hydroxymyristoyl] N-acetylglucosamine deacetylase / 3-hydroxyacyl-[acyl-carrier-protein] dehydratase: LPB136_03305.
Step 12: trans-Oct-2-enoyl-[acp] <=> Octanoyl-[acp]. Octanoyl-[acp] + NAD+ <=> trans-Oct-2-enoyl-[acp] + NADH + H+ (R04958, EC 1.3.1.9). Catalysed by enoyl-[acyl-carrier protein] reductase / trans-2-enoyl-CoA reductase (NAD+): LPB136_05580; enoyl-[acyl-carrier protein] reductase II: LPB136_02235.
Step 13: Octanoyl-[acp] + Malonyl-[acyl-carrier protein] <=> 3-Oxodecanoyl-[acp]. Octanoyl-[acp] + Malonyl-[acyl-carrier protein] <=> 3-Oxodecanoyl-[acp] + CO2 + Acyl-carrier protein (R04960, EC 2.3.1.179). Catalysed by 3-oxoacyl-[acyl-carrier-protein] synthase II: LPB136_12160.
Step 14: 3-Oxodecanoyl-[acp] <=> (3R)-3-Hydroxydecanoyl-[acyl-carrier protein]. (3R)-3-Hydroxydecanoyl-[acyl-carrier protein] + NADP+ <=> 3-Oxodecanoyl-[acp] + NADPH (R04534, EC 1.1.1.100). Catalysed by 3-oxoacyl-[acyl-carrier protein] reductase: LPB136_00580, LPB136_03145, LPB136_03335, LPB136_09080.
Step 15: (3R)-3-Hydroxydecanoyl-[acyl-carrier protein] <=> trans-Dec-2-enoyl-[acp]. (3R)-3-Hydroxydecanoyl-[acyl-carrier protein] <=> trans-Dec-2-enoyl-[acp] + H2O (R04535, EC 4.2.1.59). Catalysed by UDP-3-O-[3-hydroxymyristoyl] N-acetylglucosamine deacetylase / 3-hydroxyacyl-[acyl-carrier-protein] dehydratase: LPB136_03305.
Step 16: trans-Dec-2-enoyl-[acp] <=> Decanoyl-[acp]. Decanoyl-[acp] + NAD+ <=> trans-Dec-2-enoyl-[acp] + NADH + H+ (R04961, EC 1.3.1.9). Catalysed by enoyl-[acyl-carrier protein] reductase / trans-2-enoyl-CoA reductase (NAD+): LPB136_05580; enoyl-[acyl-carrier protein] reductase II: LPB136_02235.
Step 17: Decanoyl-[acp] + Malonyl-[acyl-carrier protein] <=> 3-Oxododecanoyl-[acp]. Decanoyl-[acp] + Malonyl-[acyl-carrier protein] <=> 3-Oxododecanoyl-[acp] + CO2 + Acyl-carrier protein (R04963, EC 2.3.1.179). Catalysed by 3-oxoacyl-[acyl-carrier-protein] synthase II: LPB136_12160.
Step 18: 3-Oxododecanoyl-[acp] <=> (3R)-3-Hydroxydodecanoyl-[acyl-carrier protein]. (3R)-3-Hydroxydodecanoyl-[acyl-carrier protein] + NADP+ <=> 3-Oxododecanoyl-[acp] + NADPH + H+ (R04964, EC 1.1.1.100). Catalysed by 3-oxoacyl-[acyl-carrier protein] reductase: LPB136_00580, LPB136_03145, LPB136_03335, LPB136_09080.
Step 19: (3R)-3-Hydroxydodecanoyl-[acyl-carrier protein] <=> trans-Dodec-2-enoyl-[acp]. (3R)-3-Hydroxydodecanoyl-[acyl-carrier protein] <=> trans-Dodec-2-enoyl-[acp] + H2O (R04965, EC 4.2.1.59). Catalysed by UDP-3-O-[3-hydroxymyristoyl] N-acetylglucosamine deacetylase / 3-hydroxyacyl-[acyl-carrier-protein] dehydratase: LPB136_03305.
Step 20: trans-Dodec-2-enoyl-[acp] <=> Dodecanoyl-[acyl-carrier protein]. Dodecanoyl-[acyl-carrier protein] + NAD+ <=> trans-Dodec-2-enoyl-[acp] + NADH + H+ (R04724, EC 1.3.1.9). Catalysed by enoyl-[acyl-carrier protein] reductase / trans-2-enoyl-CoA reductase (NAD+): LPB136_05580; enoyl-[acyl-carrier protein] reductase II: LPB136_02235.
Step 21: Dodecanoyl-[acyl-carrier protein] + Malonyl-[acyl-carrier protein] <=> 3-Oxotetradecanoyl-[acp]. Dodecanoyl-[acyl-carrier protein] + Malonyl-[acyl-carrier protein] <=> 3-Oxotetradecanoyl-[acp] + CO2 + Acyl-carrier protein (R04726, EC 2.3.1.179). Catalysed by 3-oxoacyl-[acyl-carrier-protein] synthase II: LPB136_12160.
Step 22: 3-Oxotetradecanoyl-[acp] <=> (3R)-3-Hydroxytetradecanoyl-[acyl-carrier protein]. (3R)-3-Hydroxytetradecanoyl-[acyl-carrier protein] + NADP+ <=> 3-Oxotetradecanoyl-[acp] + NADPH + H+ (R04566, EC 1.1.1.100). Catalysed by 3-oxoacyl-[acyl-carrier protein] reductase: LPB136_00580, LPB136_03145, LPB136_03335, LPB136_09080.
Step 23: (3R)-3-Hydroxytetradecanoyl-[acyl-carrier protein] <=> trans-Tetradec-2-enoyl-[acp]. (3R)-3-Hydroxytetradecanoyl-[acyl-carrier protein] <=> trans-Tetradec-2-enoyl-[acp] + H2O (R04568, EC 4.2.1.59). Catalysed by UDP-3-O-[3-hydroxymyristoyl] N-acetylglucosamine deacetylase / 3-hydroxyacyl-[acyl-carrier-protein] dehydratase: LPB136_03305.
Step 24: trans-Tetradec-2-enoyl-[acp] <=> Tetradecanoyl-[acp]. Tetradecanoyl-[acp] + NAD+ <=> trans-Tetradec-2-enoyl-[acp] + NADH + H+ (R04966, EC 1.3.1.9). Catalysed by enoyl-[acyl-carrier protein] reductase / trans-2-enoyl-CoA reductase (NAD+): LPB136_05580; enoyl-[acyl-carrier protein] reductase II: LPB136_02235.
Step 25: Tetradecanoyl-[acp] + Malonyl-[acyl-carrier protein] <=> 3-Oxohexadecanoyl-[acp]. Tetradecanoyl-[acp] + Malonyl-[acyl-carrier protein] <=> 3-Oxohexadecanoyl-[acp] + CO2 + Acyl-carrier protein (R04968, EC 2.3.1.179). Catalysed by 3-oxoacyl-[acyl-carrier-protein] synthase II: LPB136_12160.
Step 26: 3-Oxohexadecanoyl-[acp] <=> (3R)-3-Hydroxypalmitoyl-[acyl-carrier protein]. (3R)-3-Hydroxypalmitoyl-[acyl-carrier protein] + NADP+ <=> 3-Oxohexadecanoyl-[acp] + NADPH + H+ (R04543, EC 1.1.1.100). Catalysed by 3-oxoacyl-[acyl-carrier protein] reductase: LPB136_00580, LPB136_03145, LPB136_03335, LPB136_09080.
Step 27: (3R)-3-Hydroxypalmitoyl-[acyl-carrier protein] <=> trans-Hexadec-2-enoyl-[acp]. (3R)-3-Hydroxypalmitoyl-[acyl-carrier protein] <=> trans-Hexadec-2-enoyl-[acp] + H2O (R04544, EC 4.2.1.59). Catalysed by UDP-3-O-[3-hydroxymyristoyl] N-acetylglucosamine deacetylase / 3-hydroxyacyl-[acyl-carrier-protein] dehydratase: LPB136_03305.
Step 28: trans-Hexadec-2-enoyl-[acp] <=> Hexadecanoyl-[acp]. Hexadecanoyl-[acp] + NAD+ <=> trans-Hexadec-2-enoyl-[acp] + NADH + H+ (R04969, EC 1.3.1.9). Catalysed by enoyl-[acyl-carrier protein] reductase / trans-2-enoyl-CoA reductase (NAD+): LPB136_05580; enoyl-[acyl-carrier protein] reductase II: LPB136_02235.

Reaction sequence 2
Step 1: Pyruvate <=> (S)-2-Acetolactate. (S)-2-Acetolactate + CO2 <=> 2 Pyruvate (R00226, EC 2.2.1.6). Catalysed by acetolactate synthase I/II/III large subunit: LPB136_11500; acetolactate synthase I/III small subunit: LPB136_11505.
Step 2: (S)-2-Acetolactate <=> 3-Hydroxy-3-methyl-2-oxobutanoic acid (R05071, EC 1.1.1.86). Catalysed by ketol-acid reductoisomerase: LPB136_11510.
Step 3: 3-Hydroxy-3-methyl-2-oxobutanoic acid => (R)-2,3-Dihydroxy-3-methylbutanoate. (R)-2,3-Dihydroxy-3-methylbutanoate + NADP+ <=> 3-Hydroxy-3-methyl-2-oxobutanoic acid + NADPH + H+ (R04440, EC 1.1.1.86). Catalysed by ketol-acid reductoisomerase: LPB136_11510.
  Alternative to steps 2-3: (S)-2-Acetolactate => (R)-2,3-Dihydroxy-3-methylbutanoate. (R)-2,3-Dihydroxy-3-methylbutanoate + NADP+ <=> (S)-2-Acetolactate + NADPH + H+ (R04439, EC 1.1.1.86). Catalysed by ketol-acid reductoisomerase: LPB136_11510.
Step 4: (R)-2,3-Dihydroxy-3-methylbutanoate <=> 3-Methyl-2-oxobutanoic acid. (R)-2,3-Dihydroxy-3-methylbutanoate <=> 3-Methyl-2-oxobutanoic acid + H2O (R04441, EC 4.2.1.9). Catalysed by dihydroxy-acid dehydratase: LPB136_11495.
Step 5: 3-Methyl-2-oxobutanoic acid <=> L-Valine. L-Valine + 2-Oxoglutarate <=> 3-Methyl-2-oxobutanoic acid + L-Glutamate (R01214, EC 2.6.1.42). Catalysed by branched-chain amino acid aminotransferase: LPB136_01910, LPB136_08145.
Step 6: New starting compound: 2-Oxobutanoate <=> (S)-2-Aceto-2-hydroxybutanoate. Pyruvate + 2-Oxobutanoate <=> (S)-2-Aceto-2-hydroxybutanoate + CO2 (R08648, EC 2.2.1.6). Catalysed by acetolactate synthase I/II/III large subunit: LPB136_11500; acetolactate synthase I/III small subunit: LPB136_11505.
Step 7: (S)-2-Aceto-2-hydroxybutanoate <=> (R)-3-Hydroxy-3-methyl-2-oxopentanoate (R05069, EC 1.1.1.86). Catalysed by ketol-acid reductoisomerase: LPB136_11510.
Step 8: (R)-3-Hydroxy-3-methyl-2-oxopentanoate => (R)-2,3-Dihydroxy-3-methylpentanoate. (R)-2,3-Dihydroxy-3-methylpentanoate + NADP+ <=> (R)-3-Hydroxy-3-methyl-2-oxopentanoate + NADPH + H+ (R05068, EC 1.1.1.86). Catalysed by ketol-acid reductoisomerase: LPB136_11510.
Step 9: (R)-2,3-Dihydroxy-3-methylpentanoate <=> (S)-3-Methyl-2-oxopentanoic acid. (R)-2,3-Dihydroxy-3-methylpentanoate <=> (S)-3-Methyl-2-oxopentanoic acid + H2O (R05070, EC 4.2.1.9). Catalysed by dihydroxy-acid dehydratase: LPB136_11495.
Step 10: (S)-3-Methyl-2-oxopentanoic acid <=> L-Isoleucine. L-Isoleucine + 2-Oxoglutarate <=> (S)-3-Methyl-2-oxopentanoic acid + L-Glutamate (R02199, EC 2.6.1.42). Catalysed by branched-chain amino acid aminotransferase: LPB136_01910, LPB136_08145.

Reaction sequence 3
Step 1: 5-Phospho-alpha-D-ribose 1-diphosphate + L-Glutamine <=> 5-Phosphoribosylamine. 5-Phosphoribosylamine + Diphosphate + L-Glutamate <=> L-Glutamine + 5-Phospho-alpha-D-ribose 1-diphosphate + H2O (R01072, EC 2.4.2.14). Catalysed by amidophosphoribosyltransferase: LPB136_10455.
Step 2: 5-Phosphoribosylamine <=> 5'-Phosphoribosylglycinamide. ATP + 5-Phosphoribosylamine + Glycine <=> ADP + Orthophosphate + 5'-Phosphoribosylglycinamide (R04144, EC 6.3.4.13). Catalysed by phosphoribosylamine---glycine ligase: LPB136_10960.
Step 3: 5'-Phosphoribosylglycinamide <=> 5'-Phosphoribosyl-N-formylglycinamide. 10-Formyltetrahydrofolate + 5'-Phosphoribosylglycinamide <=> Tetrahydrofolate + 5'-Phosphoribosyl-N-formylglycinamide (R04325, EC 2.1.2.2). Catalysed by phosphoribosylglycinamide formyltransferase 1: LPB136_12170.
Step 4: 5'-Phosphoribosyl-N-formylglycinamide <=> 2-(Formamido)-N1-(5'-phosphoribosyl)acetamidine. ATP + 5'-Phosphoribosyl-N-formylglycinamide + L-Glutamine + H2O <=> ADP + Orthophosphate + 2-(Formamido)-N1-(5'-phosphoribosyl)acetamidine + L-Glutamate (R04463, EC 6.3.5.3). Catalysed by phosphoribosylformylglycinamidine synthase: LPB136_02875.
Step 5: 2-(Formamido)-N1-(5'-phosphoribosyl)acetamidine <=> Aminoimidazole ribotide. ATP + 2-(Formamido)-N1-(5'-phosphoribosyl)acetamidine <=> ADP + Orthophosphate + Aminoimidazole ribotide (R04208, EC 6.3.3.1). Catalysed by phosphoribosylformylglycinamidine cyclo-ligase: LPB136_06790.
Step 6: Aminoimidazole ribotide <=> 5-Carboxyamino-1-(5-phospho-D-ribosyl)imidazole. ATP + Aminoimidazole ribotide + HCO3- <=> ADP + Orthophosphate + 5-Carboxyamino-1-(5-phospho-D-ribosyl)imidazole (R07404, EC 6.3.4.18). Catalysed by 5-(carboxyamino)imidazole ribonucleotide synthase: LPB136_08370.
Step 7: 5-Carboxyamino-1-(5-phospho-D-ribosyl)imidazole <=> 1-(5-Phospho-D-ribosyl)-5-amino-4-imidazolecarboxylate (R07405, EC 5.4.99.18). Catalysed by 5-(carboxyamino)imidazole ribonucleotide mutase: LPB136_08375.
Step 8: 1-(5-Phospho-D-ribosyl)-5-amino-4-imidazolecarboxylate <=> 1-(5'-Phosphoribosyl)-5-amino-4-(N-succinocarboxamide)-imidazole. ATP + 1-(5-Phospho-D-ribosyl)-5-amino-4-imidazolecarboxylate + L-Aspartate <=> ADP + Orthophosphate + 1-(5'-Phosphoribosyl)-5-amino-4-(N-succinocarboxamide)-imidazole (R04591, EC 6.3.2.6). Catalysed by phosphoribosylaminoimidazole-succinocarboxamide synthase: LPB136_05585.
Step 9: 1-(5'-Phosphoribosyl)-5-amino-4-(N-succinocarboxamide)-imidazole <=> 1-(5'-Phosphoribosyl)-5-amino-4-imidazolecarboxamide. 1-(5'-Phosphoribosyl)-5-amino-4-(N-succinocarboxamide)-imidazole <=> Fumarate + 1-(5'-Phosphoribosyl)-5-amino-4-imidazolecarboxamide (R04559, EC 4.3.2.2). Catalysed by adenylosuccinate lyase: LPB136_02200.
Step 10: 1-(5'-Phosphoribosyl)-5-amino-4-imidazolecarboxamide <=> 1-(5'-Phosphoribosyl)-5-formamido-4-imidazolecarboxamide. 10-Formyltetrahydrofolate + 1-(5'-Phosphoribosyl)-5-amino-4-imidazolecarboxamide <=> Tetrahydrofolate + 1-(5'-Phosphoribosyl)-5-formamido-4-imidazolecarboxamide (R04560, EC 2.1.2.3). Catalysed by phosphoribosylaminoimidazolecarboxamide formyltransferase / IMP cyclohydrolase: LPB136_07575.
Step 11: 1-(5'-Phosphoribosyl)-5-formamido-4-imidazolecarboxamide <=> IMP. IMP + H2O <=> 1-(5'-Phosphoribosyl)-5-formamido-4-imidazolecarboxamide (R01127, EC 3.5.4.10). Catalysed by phosphoribosylaminoimidazolecarboxamide formyltransferase / IMP cyclohydrolase: LPB136_07575.

Reaction sequence 4
Step 1: 5-Phospho-alpha-D-ribose 1-diphosphate <=> 1-(5-Phospho-D-ribosyl)-ATP. 1-(5-Phospho-D-ribosyl)-ATP + Diphosphate <=> ATP + 5-Phospho-alpha-D-ribose 1-diphosphate (R01071, EC 2.4.2.17). Catalysed by ATP phosphoribosyltransferase: LPB136_03845.
Step 2: 1-(5-Phospho-D-ribosyl)-ATP <=> Phosphoribosyl-AMP. 1-(5-Phospho-D-ribosyl)-ATP + H2O <=> Phosphoribosyl-AMP + Diphosphate (R04035, EC 3.6.1.31). Catalysed by phosphoribosyl-AMP cyclohydrolase / phosphoribosyl-ATP pyrophosphohydrolase: LPB136_03810.
Step 3: Phosphoribosyl-AMP <=> 5-(5-Phospho-D-ribosylaminoformimino)-1-(5-phosphoribosyl)-imidazole-4-carboxamide. Phosphoribosyl-AMP + H2O <=> 5-(5-Phospho-D-ribosylaminoformimino)-1-(5-phosphoribosyl)-imidazole-4-carboxamide (R04037, EC 3.5.4.19). Catalysed by phosphoribosyl-AMP cyclohydrolase / phosphoribosyl-ATP pyrophosphohydrolase: LPB136_03810.
Step 4: 5-(5-Phospho-D-ribosylaminoformimino)-1-(5-phosphoribosyl)-imidazole-4-carboxamide <=> N-(5'-Phospho-D-1'-ribulosylformimino)-5-amino-1-(5''-phospho-D-ribosyl)-4-imidazolecarboxamide (R04640, EC 5.3.1.16). Catalysed by phosphoribosylformimino-5-aminoimidazole carboxamide ribotide isomerase: LPB136_03820.
Step 5: N-(5'-Phospho-D-1'-ribulosylformimino)-5-amino-1-(5''-phospho-D-ribosyl)-4-imidazolecarboxamide <=> D-erythro-1-(Imidazol-4-yl)glycerol 3-phosphate. N-(5'-Phospho-D-1'-ribulosylformimino)-5-amino-1-(5''-phospho-D-ribosyl)-4-imidazolecarboxamide + L-Glutamine <=> D-erythro-1-(Imidazol-4-yl)glycerol 3-phosphate + 1-(5'-Phosphoribosyl)-5-amino-4-imidazolecarboxamide + L-Glutamate (R04558, EC 4.3.2.10). Catalysed by imidazole glycerol-phosphate synthase subunit HisF: LPB136_03815; imidazole glycerol-phosphate synthase subunit HisH: LPB136_03825.
Step 6: D-erythro-1-(Imidazol-4-yl)glycerol 3-phosphate <=> 3-(Imidazol-4-yl)-2-oxopropyl phosphate. D-erythro-1-(Imidazol-4-yl)glycerol 3-phosphate <=> 3-(Imidazol-4-yl)-2-oxopropyl phosphate + H2O (R03457, EC 4.2.1.19). Catalysed by imidazoleglycerol-phosphate dehydratase / histidinol-phosphatase: LPB136_03830.
Step 7: 3-(Imidazol-4-yl)-2-oxopropyl phosphate <=> L-Histidinol phosphate. L-Histidinol phosphate + 2-Oxoglutarate <=> 3-(Imidazol-4-yl)-2-oxopropyl phosphate + L-Glutamate (R03243, EC 2.6.1.9). Catalysed by histidinol-phosphate aminotransferase: LPB136_03835.
Step 8: L-Histidinol phosphate <=> L-Histidinol. L-Histidinol phosphate + H2O <=> L-Histidinol + Orthophosphate (R03013, EC 3.1.3.15). Catalysed by imidazoleglycerol-phosphate dehydratase / histidinol-phosphatase: LPB136_03830.
Step 9: L-Histidinol <=> L-Histidinal. L-Histidinol + NAD+ <=> L-Histidinal + NADH + H+ (R03012, EC 1.1.1.23). Catalysed by histidinol dehydrogenase: LPB136_03840.
Step 10: L-Histidinal <=> L-Histidine. L-Histidinal + H2O + NAD+ <=> L-Histidine + NADH + H+ (R01163, EC 1.1.1.23). Catalysed by histidinol dehydrogenase: LPB136_03840.

Reaction sequence 5 (genes listed for only part of it)
Step 1: L-Glutamate <=> L-Glutamyl-tRNA(Glu). tRNA(Glu) + L-Glutamate + ATP <=> L-Glutamyl-tRNA(Glu) + Diphosphate + AMP (R05578, EC 6.1.1.17). Catalysed by glutamyl-tRNA synthetase: LPB136_10830.
Step 2: L-Glutamyl-tRNA(Glu) <=> (S)-4-Amino-5-oxopentanoate. L-Glutamyl-tRNA(Glu) + NADPH + H+ <=> (S)-4-Amino-5-oxopentanoate + tRNA(Glu) + NADP+ (R04109, EC 1.2.1.70). Catalysed by glutamyl-tRNA reductase: LPB136_06320.
Step 3: (S)-4-Amino-5-oxopentanoate <=> 5-Aminolevulinate. 5-Aminolevulinate <=> (S)-4-Amino-5-oxopentanoate (R02272, EC 5.4.3.8). Catalysed by glutamate-1-semialdehyde 2,1-aminomutase: LPB136_06300.
Step 4: 5-Aminolevulinate <=> Porphobilinogen. 2 5-Aminolevulinate <=> Porphobilinogen + 2 H2O (R00036, EC 4.2.1.24). Catalysed by porphobilinogen synthase: LPB136_06310.
Step 5: Porphobilinogen <=> Hydroxymethylbilane. 4 Porphobilinogen + H2O <=> Hydroxymethylbilane + 4 Ammonia (R00084, EC 2.5.1.61). Catalysed by hydroxymethylbilane synthase: LPB136_06315.
Step 6: Hydroxymethylbilane <=> Uroporphyrinogen III. Hydroxymethylbilane <=> Uroporphyrinogen III + H2O (R03165, EC 4.2.1.75). Catalysed by uroporphyrinogen-III synthase: LPB136_10270.
Step 7: Uroporphyrinogen III <=> Coproporphyrinogen III. Uroporphyrinogen III <=> Coproporphyrinogen III + 4 CO2 (R03197, EC 4.1.1.37). Catalysed by uroporphyrinogen decarboxylase: LPB136_06295.
Step 8: Coproporphyrinogen III <=> Protoporphyrinogen IX. Coproporphyrinogen III + Oxygen <=> Protoporphyrinogen IX + 2 CO2 + 2 H2O (R03220, EC 1.3.3.3). Catalysed by coproporphyrinogen III oxidase: LPB136_06280. Alternatively: Coproporphyrinogen III + 2 S-Adenosyl-L-methionine <=> Protoporphyrinogen IX + 2 CO2 + 2 L-Methionine + 2 5'-Deoxyadenosine (R06895, EC 1.3.98.3). Catalysed by oxygen-independent coproporphyrinogen III oxidase: LPB136_06935.
Step 9: Protoporphyrinogen IX <=> Protoporphyrin. Reaction R03222 or R09489 or R12605.
Step 10: Protoporphyrin <=> Heme. Protoporphyrin + Fe2+ <=> Heme + 2 H+ (R00310, EC 4.98.1.1). Catalysed by protoporphyrin/coproporphyrin ferrochelatase: LPB136_06335.

Reaction sequence 6
Step 1: L-Aspartate <=> 4-Phospho-L-aspartate. ATP + L-Aspartate <=> ADP + 4-Phospho-L-aspartate (R00480, EC 2.7.2.4). Catalysed by aspartate kinase: LPB136_10175; bifunctional aspartokinase / homoserine dehydrogenase 1: LPB136_03270, LPB136_13080.
Step 2: 4-Phospho-L-aspartate <=> L-Aspartate 4-semialdehyde. L-Aspartate 4-semialdehyde + Orthophosphate + NADP+ <=> 4-Phospho-L-aspartate + NADPH + H+ (R02291, EC 1.2.1.11). Catalysed by aspartate-semialdehyde dehydrogenase: LPB136_10545.
Step 3: L-Aspartate 4-semialdehyde <=> (2S,4S)-4-Hydroxy-2,3,4,5-tetrahydrodipicolinate. L-Aspartate 4-semialdehyde + Pyruvate <=> (2S,4S)-4-Hydroxy-2,3,4,5-tetrahydrodipicolinate + H2O (R10147, EC 4.3.3.7). Catalysed by 4-hydroxy-tetrahydrodipicolinate synthase: LPB136_01520.
Step 4: (2S,4S)-4-Hydroxy-2,3,4,5-tetrahydrodipicolinate <=> 2,3,4,5-Tetrahydrodipicolinate. 2,3,4,5-Tetrahydrodipicolinate + NAD+ + H2O <=> (2S,4S)-4-Hydroxy-2,3,4,5-tetrahydrodipicolinate + NADH + H+ (R04198, EC 1.17.1.8). Catalysed by 4-hydroxy-tetrahydrodipicolinate reductase: LPB136_00995. Alternatively: 2,3,4,5-Tetrahydrodipicolinate + NADP+ + H2O <=> (2S,4S)-4-Hydroxy-2,3,4,5-tetrahydrodipicolinate + NADPH + H+ (R04199, EC 1.17.1.8). Catalysed by 4-hydroxy-tetrahydrodipicolinate reductase: LPB136_00995.
Step 5: 2,3,4,5-Tetrahydrodipicolinate <=> LL-2,6-Diaminoheptanedioate. LL-2,6-Diaminoheptanedioate + 2-Oxoglutarate <=> 2,3,4,5-Tetrahydrodipicolinate + L-Glutamate + H2O (R07613, EC 2.6.1.83). Catalysed by LL-diaminopimelate aminotransferase: LPB136_12995.
Step 6: LL-2,6-Diaminoheptanedioate <=> meso-2,6-Diaminoheptanedioate (R02735, EC 5.1.1.7). Catalysed by diaminopimelate epimerase: LPB136_01480.
Step 7: meso-2,6-Diaminoheptanedioate <=> L-Lysine. meso-2,6-Diaminoheptanedioate <=> L-Lysine + CO2 (R00451, EC 4.1.1.20). Catalysed by diaminopimelate decarboxylase: LPB136_03925.

Reaction sequence 7
Step 1: ADP <=> dADP. dADP + Thioredoxin disulfide + H2O <=> Thioredoxin + ADP (R02017, EC 1.17.4.1). Catalysed by ribonucleoside-diphosphate reductase alpha chain: LPB136_10365; ribonucleoside-diphosphate reductase beta chain: LPB136_10370.
Step 2: dADP <=> dATP. ATP + dADP <=> ADP + dATP (R01137, EC 2.7.4.6). Catalysed by nucleoside-diphosphate kinase: LPB136_02705.
Step 3: New starting compound: GDP <=> dGDP. dGDP + Thioredoxin disulfide + H2O <=> GDP + Thioredoxin (R02019, EC 1.17.4.1). Catalysed by ribonucleoside-diphosphate reductase alpha chain: LPB136_10365; ribonucleoside-diphosphate reductase beta chain: LPB136_10370.
Step 4: dGDP <=> dGTP. ATP + dGDP <=> ADP + dGTP (R01857, EC 2.7.4.6). Catalysed by nucleoside-diphosphate kinase: LPB136_02705.
Step 5: New starting compound: CDP <=> dCDP. dCDP + Thioredoxin disulfide + H2O <=> Thioredoxin + CDP (R02024, EC 1.17.4.1). Catalysed by ribonucleoside-diphosphate reductase alpha chain: LPB136_10365; ribonucleoside-diphosphate reductase beta chain: LPB136_10370.
Step 6: dCDP <=> dCTP. ATP + dCDP <=> ADP + dCTP (R02326, EC 2.7.4.6). Catalysed by nucleoside-diphosphate kinase: LPB136_02705.
Step 7: New starting compound: UDP <=> dUDP. dUDP + Thioredoxin disulfide + H2O <=> Thioredoxin + UDP (R02018, EC 1.17.4.1). Catalysed by ribonucleoside-diphosphate reductase alpha chain: LPB136_10365; ribonucleoside-diphosphate reductase beta chain: LPB136_10370.
Step 8: dUDP <=> dUTP. ATP + dUDP <=> ADP + dUTP (R02331, EC 2.7.4.6). Catalysed by nucleoside-diphosphate kinase: LPB136_02705.

Reaction sequence 8
Step 1: Oxaloacetate <=> Phosphoenolpyruvate. ATP + Oxaloacetate <=> ADP + Phosphoenolpyruvate + CO2 (R00341, EC 4.1.1.49). Catalysed by phosphoenolpyruvate carboxykinase (ATP): LPB136_07960.
Step 2: Phosphoenolpyruvate <=> 2-Phospho-D-glycerate. 2-Phospho-D-glycerate <=> Phosphoenolpyruvate + H2O (R00658, EC 4.2.1.11). Catalysed by enolase 1/2/3: LPB136_00405.
Step 3: 2-Phospho-D-glycerate <=> 3-Phospho-D-glycerate (R01518, EC 5.4.2.12). Catalysed by 2,3-bisphosphoglycerate-independent phosphoglycerate mutase: LPB136_09205.
Step 4: 3-Phospho-D-glycerate <=> 3-Phospho-D-glyceroyl phosphate. ATP + 3-Phospho-D-glycerate <=> ADP + 3-Phospho-D-glyceroyl phosphate (R01512, EC 2.7.2.3). Catalysed by phosphoglycerate kinase: LPB136_11990.
Step 5: 3-Phospho-D-glyceroyl phosphate <=> D-Glyceraldehyde 3-phosphate. D-Glyceraldehyde 3-phosphate + Orthophosphate + NAD+ <=> 3-Phospho-D-glyceroyl phosphate + NADH + H+ (R01061, EC 1.2.1.12). Catalysed by glyceraldehyde 3-phosphate dehydrogenase (phosphorylating): LPB136_01490, LPB136_06000, LPB136_06005.
Step 6: D-Glyceraldehyde 3-phosphate <=> Glycerone phosphate (R01015, EC 5.3.1.1). Catalysed by triosephosphate isomerase (TIM): LPB136_06965.
Step 7: Glycerone phosphate + D-Glyceraldehyde 3-phosphate <=> D-Fructose 1,6-bisphosphate. D-Fructose 1,6-bisphosphate <=> Glycerone phosphate + D-Glyceraldehyde 3-phosphate (R01068, EC 4.1.2.13). Catalysed by fructose-bisphosphate aldolase, class II: LPB136_13020.
Step 8: D-Fructose 1,6-bisphosphate <=> D-Fructose 6-phosphate. D-Fructose 1,6-bisphosphate + H2O <=> D-Fructose 6-phosphate + Orthophosphate (R00762, EC 3.1.3.11). Catalysed by fructose-1,6-bisphosphatase I: LPB136_10165.

Reaction sequence 9
Step 1: L-Tryptophan <=> L-Formylkynurenine. L-Tryptophan + Oxygen <=> L-Formylkynurenine (R00678, EC 1.13.11.11). Catalysed by tryptophan 2,3-dioxygenase: LPB136_09995.
Step 2: L-Formylkynurenine <=> L-Kynurenine. L-Formylkynurenine + H2O <=> Formate + L-Kynurenine (R01959, EC 3.5.1.9). Catalysed by arylformamidase: LPB136_08100.
Step 3: L-Kynurenine <=> 3-Hydroxy-L-kynurenine. L-Kynurenine + Oxygen + NADPH + H+ <=> 3-Hydroxy-L-kynurenine + NADP+ + H2O (R01960, EC 1.14.13.9). Catalysed by kynurenine 3-monooxygenase: LPB136_00545.
Step 4: 3-Hydroxy-L-kynurenine <=> 3-Hydroxyanthranilate. 3-Hydroxy-L-kynurenine + H2O <=> 3-Hydroxyanthranilate + L-Alanine (R02668, EC 3.7.1.3). Catalysed by kynureninase: LPB136_00540.
Step 5: 3-Hydroxyanthranilate <=> 2-Amino-3-carboxymuconate semialdehyde. 3-Hydroxyanthranilate + Oxygen <=> 2-Amino-3-carboxymuconate semialdehyde (R02665, EC 1.13.11.6). Catalysed by 3-hydroxyanthranilate 3,4-dioxygenase: LPB136_00585.
Step 6: 2-Amino-3-carboxymuconate semialdehyde <=> Quinolinate. Quinolinate + H2O <=> 2-Amino-3-carboxymuconate semialdehyde (R04293). Non-enzymatic.
Step 7: Quinolinate <=> Nicotinate D-ribonucleotide. Nicotinate D-ribonucleotide + Diphosphate + CO2 <=> Quinolinate + 5-Phospho-alpha-D-ribose 1-diphosphate (R03348, EC 2.4.2.19). Catalysed by nicotinate-nucleotide pyrophosphorylase (carboxylating): LPB136_02560.
Step 8: Nicotinate D-ribonucleotide <=> Deamino-NAD+. ATP + Nicotinate D-ribonucleotide <=> Diphosphate + Deamino-NAD+ (R03005, EC 2.7.7.18). Catalysed by nicotinate-nucleotide adenylyltransferase: LPB136_10085.
Step 9: Deamino-NAD+ <=> NAD+. ATP + Deamino-NAD+ + Ammonia <=> AMP + Diphosphate + NAD+ (R00189, EC 6.3.1.5). Catalysed by NAD+ synthase: LPB136_08765.

Reaction sequence 10
Step 1: L-Tryptophan <=> L-Formylkynurenine. Reaction R00678 (LPB136_09995), as in step 1 of reaction sequence 9.
Step 2: L-Formylkynurenine <=> L-Kynurenine. Reaction R01959 (LPB136_08100), as in step 2 of reaction sequence 9.
Step 3: L-Kynurenine <=> 3-Hydroxy-L-kynurenine. Reaction R01960 (LPB136_00545), as in step 3 of reaction sequence 9.
Step 4: 3-Hydroxy-L-kynurenine <=> 3-Hydroxyanthranilate. Reaction R02668 (LPB136_00540), as in step 4 of reaction sequence 9.
Step 5: 3-Hydroxyanthranilate <=> 2-Amino-3-carboxymuconate semialdehyde. Reaction R02665 (LPB136_00585), as in step 5 of reaction sequence 9.
Step 6: 2-Amino-3-carboxymuconate semialdehyde <=> 2-Aminomuconate semialdehyde. 2-Amino-3-carboxymuconate semialdehyde <=> 2-Aminomuconate semialdehyde + CO2 (R04323, EC 4.1.1.45). Catalysed by aminocarboxymuconate-semialdehyde decarboxylase: LPB136_00590.
Step 7: 2-Aminomuconate semialdehyde <=> 2-Aminomuconate. 2-Aminomuconate semialdehyde + NAD+ + H2O <=> 2-Aminomuconate + H+ + NADH (R03889, EC 1.2.1.32). Catalysed by aminomuconate-semialdehyde/2-hydroxymuconate-6-semialdehyde dehydrogenase: LPB136_00565.

Reaction sequence 11
Step 1: Oxaloacetate + Acetyl-CoA <=> Citrate. Citrate + CoA <=> Acetyl-CoA + H2O + Oxaloacetate (R00351, EC 2.3.3.1). Catalysed by citrate synthase: LPB136_00410.
Step 2: Citrate <=> Isocitrate. Citrate <=> cis-Aconitate + H2O (R01325, EC 4.2.1.3). Catalysed by aconitate hydratase: LPB136_03215; aconitate hydratase 2 / 2-methylisocitrate dehydratase: LPB136_03210. Then: Isocitrate <=> cis-Aconitate + H2O (R01900, EC 4.2.1.3). Catalysed by aconitate hydratase: LPB136_03215; aconitate hydratase 2 / 2-methylisocitrate dehydratase: LPB136_03210. Alternatively: Citrate <=> Isocitrate (R01324, EC 4.2.1.3). Catalysed by aconitate hydratase: LPB136_03215; aconitate hydratase 2 / 2-methylisocitrate dehydratase: LPB136_03210.
Step 3: Isocitrate <=> 2-Oxoglutarate. Isocitrate + NADP+ <=> Oxalosuccinate + NADPH + H+ (R01899, EC 1.1.1.42). Catalysed by isocitrate dehydrogenase: LPB136_05730. Then: Oxalosuccinate <=> 2-Oxoglutarate + CO2 (R00268, EC 1.1.1.42). Catalysed by isocitrate dehydrogenase: LPB136_05730. Alternatively: Isocitrate + NADP+ <=> 2-Oxoglutarate + CO2 + NADPH + H+ (R00267, EC 1.1.1.42). Catalysed by isocitrate dehydrogenase: LPB136_05730.

The pathway described above: Metabolic pathways - Tenacibaculum todarodis
KEGG pathway ten01100
Class: Pathway map
